One subsystem of Generated by homology with MetaCyc database (JunGeng/Microbiota-D3), a genome-scale metabolic model of Streptococcus gordonii str. Challis substr. CH1: 4 reactions and 4 genes.

1. guanosine phosphorylase, EC 2.4.2.15, 2.4.2.1
   guanosine + phosphate ⇌ guanine + alpha-D-ribose-1-phosphate  (system)
   Genes: deoD or WP_012000658.1

2. adenosine phosphorylase, EC 2.4.2.1
   adenosine + phosphate ⇌ adenine + alpha-D-ribose-1-phosphate  (system)
   Genes: deoD

3. uridine phosphorylase, EC 2.4.2.2, 2.4.2.3
   phosphate + uridine ⇌ alpha-D-ribose-1-phosphate + uracil  (system)
   Genes: WP_012000491.1

4. cytidine kinase, EC 2.7.1.213
   ATP + cytidine → ADP + CMP + H+  (system)
   Genes: WP_008808855.1

Subsystem: nucleoside and nucleotide degradation (archaea)